Pyrimidine synthesis in Arthrobacter castelli DSM 16402
Subsystem of AGORA 1.03 Arthrobacter castelli DSM 16402, a genome-scale metabolic model of Arthrobacter castelli DSM 16402. It holds 14 reactions and 16 genes.

reaction | equation | compartment | EC | gene rule | PMID
CBPS: Carbamoyl-Phosphate Synthase (Glutamine-Hydrolysing) | 2 ATP + L-glutamine + H2O + Bicarbonate -> 2 ADP + Carbamoyl phosphate + L-glutamate(1-) + 2 H+ + phosphate | cytosol | 6.3.5.5 | g.207043.CDS.2003 | -
ASPCT: aspartate carbamoyltransferase | L-aspartate(1-) + Carbamoyl phosphate -> N-Carbamoyl-L-aspartate + H+ + phosphate | cytosol | 2.1.3.2 | g.207043.CDS.278 | -
DHORTS: Dihydroorotase | (S)-dihydroorotate + H2O <-> N-Carbamoyl-L-aspartate + H+ | cytosol | 3.5.2.3 | (g.207043.CDS.583 or g.207043.CDS.4399) or g.207043.CDS.3704 | -
CTPS2: CTP Synthase (Glutamine) | ATP + L-glutamine + H2O + UTP -> ADP + CTP + L-glutamate(1-) + 2 H+ + phosphate | cytosol | 6.3.4.2 | g.207043.CDS.2003 or g.207043.CDS.3787 | -
DHORD2: dihydoorotic acid dehydrogenase (quinone8) | (S)-dihydroorotate + Ubiquinone-8 -> Orotate + Ubiquinol-8 | cytosol | - | g.207043.CDS.290 | -
OROTPT: Orotidine-5-phosphate pyrophosphate phosphoribosyltransferase | Orotate + 5-Phospho-alpha-D-ribose 1-diphosphate -> Orotidine 5-phosphate + Diphosphate | cytosol | - | g.207043.CDS.1975 or g.207043.CDS.2543 | -
OMPDC: Orotidine-5-Phosphate Decarboxylase | H+ + Orotidine 5-phosphate -> CO2 + UMP | cytosol | 4.1.1.23 | g.207043.CDS.224 | -
DHORD5: dihydroorotic acid (menaquinone-8) | (S)-dihydroorotate + Menaquinone 8 -> Menaquinol 8 + Orotate | cytosol | - | g.207043.CDS.290 | -
TMDK2: thymidine kinase GTPThymidine | GTP + Thymidine -> dTMP + GDP + H+ | cytosol | - | - | -
URIK1: Uridine Kinase (ATP:Uridine) | ATP + Uridine -> ADP + H+ + UMP | cytosol | 2.7.1.213, 2.7.1.48 | g.207043.CDS.4410 | -
URIK2: uridine kinase (GTP:Uridine) | GTP + Uridine -> GDP + H+ + UMP | cytosol | 2.7.1.48 | g.207043.CDS.4410 | -
URIK3: Urik3 | ITP(3-) + Uridine -> H+ + IDP(3-) + UMP | cytosol | 2.7.1.48 | g.207043.CDS.4410 | -
URIK9: uridine kinase (dTTP:Uridine) | dTTP + Uridine -> dTDP + H+ + UMP | cytosol | - | - | -
YUMPS: yUMP synthetase | alpha-D-Ribose 5-phosphate + uracil <-> H2O + Pseudouridine 5-phosphate | cytosol | - | (g.207043.CDS.3625 and g.207043.CDS.3301) or unknown genes and g.207043.CDS.1956 and g.207043.CDS.1045 and g.207043.CDS.2910 and unknown gene) | -

Genes: g.207043.CDS.278, g.207043.CDS.2003, g.207043.CDS.3787, g.207043.CDS.290, g.207043.CDS.583, g.207043.CDS.4399, g.207043.CDS.3704, g.207043.CDS.224, g.207043.CDS.1975, g.207043.CDS.2543, g.207043.CDS.4410, g.207043.CDS.3625, g.207043.CDS.3301, g.207043.CDS.1956, g.207043.CDS.1045, g.207043.CDS.2910